Biosynthesis of vancomycin group antibiotics in Streptococcus pneumoniae serotype 1 (strain INV104)
Subsystem of Path2Models BMID000000142242, a genome-scale metabolic model of Streptococcus pneumoniae serotype 1 (strain INV104). It holds 1 reaction and 1 gene.
The model assigns no subsystems; reactions are grouped by the KEGG pathway of their KEGG reaction, so a group may be only a fragment of its pathway. Arrows are two-way because the pipeline did not curate directions.

1. dTDPglucose 4,6-hydro-lyase (MNXR5009_i), EC 4.2.1.46
   H2O + dTDP-4-dehydro-6-deoxy-alpha-D-glucose ⇌ dTDP-alpha-D-glucose  (intracellular)
   Genes: INV104_03120